AGORA2 Paenibacillus sp GM2: Tetrahydrobiopterin metabolism
Organism: Paenibacillus sp GM2
4 reactions and 3 genes.
Reactions are grouped by the subsystem they have in other AGORA2 strains.

- GTP + H2O -> 7,8-dihydroneopterin 3-triphosphate(4-) + Formate + H+ in the cytoplasm. GTP Cyclohydrolase I (EC 3.5.4.16), encoded by BN1360_RS09780.
- 4a-hydroxytetrahydrobiopterin -> 6,7-dihydrobiopterin + H2O in the cytoplasm. Tetrahydrobiopterin-4A-Carbinolamine Dehydratase, encoded by BN1360_RS01055.
- 6,7-dihydrobiopterin + H+ + NADH -> NAD+ + 5,6,7,8-tetrahydrobiopterin in the cytoplasm. 6, 7-Dihydropteridine Reductase (EC 1.5.1.34), encoded by BN1360_RS14615.
- 6,7-dihydrobiopterin + H+ + NADPH -> NADP+ + 5,6,7,8-tetrahydrobiopterin in the cytoplasm. NADPH:6, 7-Dihydropteridine Oxidoreductase Ec:1.5.1.34, encoded by BN1360_RS14615.